# Cardiolipin Biosynthesis CL(12:0/i-12:0/i-13:0/i-17:0) (SMP0267357)

Organism: Mus musculus
Category: Metabolite Pathway / Metabolic

## Description
Cardiolipin (CL) is an important component of the inner mitochondrial membrane where it constitutes about 20% of the total lipid composition. It is essential for the optimal function of numerous enzymes that are involved in mitochondrial energy metabolism (Wikipedia). Cardiolipin biosynthesis occurs mainly in the mitochondria, but there also exists an alternative synthesis route for CDP-diacylglycerol that takes place in the endoplasmic reticulum. This second route may supplement this pathway. All membrane-localized enzymes are coloured dark green in the image. First, dihydroxyacetone phosphate (or glycerone phosphate) from glycolysis is used by the cytosolic enzyme glycerol-3-phosphate dehydrogenase [NAD(+)] to synthesize sn-glycerol 3-phosphate. Second, the mitochondrial outer membrane enzyme glycerol-3-phosphate acyltransferase esterifies an acyl-group to the sn-1 position of sn-glycerol 3-phosphate to form 1-acyl-sn-glycerol 3-phosphate (lysophosphatidic acid or LPA). Third, the enzyme 1-acyl-sn-glycerol-3-phosphate acyltransferase converts LPA into phosphatidic acid (PA or 1,2-diacyl-sn-glycerol 3-phosphate) by esterifying an acyl-group to the sn-2 position of the glycerol backbone. PA is then transferred to the inner mitochondrial membrane to continue cardiolipin synthesis. Fourth, magnesium-dependent phosphatidate cytidylyltransferase catalyzes the conversion of PA into CDP-diacylglycerol. Fifth, CDP-diacylglycerol--glycerol-3-phosphate 3-phosphatidyltransferase synthesizes phosphatidylglycerophosphate (PGP). Sixth, phosphatidylglycerophosphatase and protein-tyrosine phosphatase dephosphorylates PGP to form phosphatidylglycerol (PG). Last, cardiolipin synthase catalyzes the synthesis of cardiolipin by transferring a phosphatidyl group from a second CDP-diacylglycerol to PG. It requires a divalent metal cation cofactor.

## Proteins
Glycerol-3-phosphate dehydrogenase [NAD(+)], cytoplasmic (Gpd1, P13707); Glycerol-3-phosphate dehydrogenase [NAD(+)], cytoplasmic (Gpd1, Q5DTS5); 1-Acyl-sn-glycerol-3-phosphate acyltransferase epsilon (Agpat5, Q9D1E8); 1-acyl-sn-glycerol-3-phosphate acyltransferase epsilon (Agpat5, Q8CGN6); Phosphatidate cytidylyltransferase 2 (Cds2, Q99L43); Phosphatidate cytidylyltransferase 2 (Cds2, Q6NSU1); CDP-diacylglycerol--glycerol-3-phosphate 3-phosphatidyltransferase, mitochondrial (Pgs1, Q8BHF7); CDP-diacylglycerol--glycerol-3-phosphate 3-phosphatidyltransferase, mitochondrial (Pgs1, Q8R4R7); Phosphatidylglycerophosphatase and protein-tyrosine phosphatase 1 (Ptpmt1, Q66GT5); Phosphatidylglycerophosphatase and protein-tyrosine phosphatase 1 (Ptpmt1, Q9D622); Glycerol-3-phosphate acyltransferase; Cardiolipin synthase

## Genes in the diagram
Gpam, Crls1

## Metabolites
CDP-DG(i-13:0/i-17:0); Coenzyme A; Cytidine monophosphate; Cytidine triphosphate; Dihydroxyacetone phosphate; Glycerol 3-phosphate; Hydrogen Ion; Isododecanoyl-CoA; Lauroyl-CoA; LysoPA(12:0/0:0); NAD; NADH; PG(16:0/16:0); Phosphate; Pyrophosphate; Water

## Reactions among these elements
1. Dihydroxyacetone phosphate + NADH => Glycerol 3-phosphate + NAD; catalyst: Glycerol-3-phosphate dehydrogenase [NAD(+)], cytoplasmic (Gpd1)
2. Lauroyl-CoA + Glycerol 3-phosphate => Coenzyme A + LysoPA(12:0/0:0); catalyst: Glycerol-3-phosphate acyltransferase (Gpam), glycerol-3-phosphate acyltransferase

## References
PMID 3027100, PMID 3755721, PMID 3015943, PMID 1721057, PMID 16682971, PMID 16141072